Path2Models BMID000000140296: Xylene degradation
Organism: Paludibacter propionicigenes (strain DSM 17365 / JCM 13257 / WB4)
4 reactions and 1 gene.
The model assigns no subsystems; reactions are grouped by the KEGG pathway of their KEGG reaction, so a group may be only a fragment of its pathway. Arrows are two-way because the pipeline did not curate directions.

1. R05298, EC 4.1.3.-, 4.1.3.39
   pyruvate + propanal <-> 4-hydroxy-2-oxohexanoate  (intracellular)
   Genes: Palpr_1681

2. R05297, EC 4.2.1.132, 4.2.1.80
   2-Hydroxy-cis-hex-2,4-dienoate + H2O <-> 4-hydroxy-2-oxohexanoate  (intracellular)

3. acetaldehyde:NAD+ oxidoreductase (CoA-acetylating), EC 1.2.1.10
   H(+) + NADH(2-) + acetyl-CoA(4-) <-> CoA + acetaldehyde + NAD(+)  (intracellular)

4. 4-hydroxy-2-oxopentanoate pyruvate-lyase (acetaldehyde-forming), EC 4.1.3.39
   pyruvate + acetaldehyde <-> 4-hydroxy-2-oxopentanoate  (intracellular)
   Genes: Palpr_1681